Pathway: Metabolic pathways - Fictibacillus phosphorivorans (part 6 of 7)
KEGG pathway fpn01100
Organism: Fictibacillus phosphorivorans (Prokaryotes > Bacteria > Bacilli > Fictibacillus)
Derived from the reference map by orthology, which does not show that the pathway is active here.

## Further reactions
  Folate <=> Tetrahydrofolate. Tetrahydrofolate + 2 NADP+ <=> Folate + 2 NADPH + 2 H+ (R00940, EC 1.5.1.3). Catalysed by dihydrofolate reductase: ABE65_016680.
  Dihydrofolate <=> Folate. Dihydrofolate + NADP+ <=> Folate + NADPH + H+ (R02236, EC 1.5.1.3). Catalysed by dihydrofolate reductase: ABE65_016680.
  L-Methionine <=> 4-Methylthio-2-oxobutanoic acid. L-Methionine + H2O + Oxygen <=> 4-Methylthio-2-oxobutanoic acid + Ammonia + Hydrogen peroxide (R00648, EC 1.4.3.2). Catalysed by L-amino-acid oxidase: ABE65_003315.
  L-Methionine <=> Methanethiol. O-Acetyl-L-homoserine + Methanethiol <=> L-Methionine + Acetate (R00651, EC 2.5.1.49). Catalysed by O-acetylhomoserine (thiol)-lyase: ABE65_004475, ABE65_010065.
  Thiosulfate <=> Sulfite. Thiosulfate + Cyanide ion <=> Sulfite + Thiocyanate (R01931, EC 2.8.1.1). Catalysed by thiosulfate/3-mercaptopyruvate sulfurtransferase: ABE65_009355.
  P1,P4-Bis(5'-adenosyl)tetraphosphate <=> ADP. P1,P4-Bis(5'-adenosyl)tetraphosphate + H2O <=> 2 ADP (R00125, EC 3.6.1.41). Catalysed by bis(5'-nucleosyl)-tetraphosphatase (symmetrical): ABE65_014545.
  Adenosine <=> Adenine. Adenosine + H2O <=> Adenine + D-Ribose (R01245, EC 3.2.2.1). Catalysed by purine nucleosidase: ABE65_019585.
  Adenosine <=> Adenine. Adenosine + Orthophosphate <=> Adenine + alpha-D-Ribose 1-phosphate (R01561, EC 2.4.2.1). Catalysed by purine-nucleoside phosphorylase: ABE65_013460; purine-nucleoside phosphorylase: ABE65_018870; purine-nucleoside/S-methyl-5'-thioadenosine phosphorylase / adenosine deaminase: ABE65_008230.
  AMP <=> Adenine. AMP + Diphosphate <=> Adenine + 5-Phospho-alpha-D-ribose 1-diphosphate (R00190, EC 2.4.2.7). Catalysed by adenine phosphoribosyltransferase: ABE65_014835.
  dATP <=> dADP. dATP + Pyruvate <=> dADP + Phosphoenolpyruvate (R01138, EC 2.7.1.40). Catalysed by pyruvate kinase: ABE65_015510.
  dADP <=> dAMP. ATP + dAMP <=> ADP + dADP (R01547, EC 2.7.4.3). Catalysed by adenylate kinase: ABE65_000705.
  dAMP <=> Deoxyadenosine. dAMP + H2O <=> Deoxyadenosine + Orthophosphate (R02088, EC 3.1.3.5). Catalysed by 5'-nucleotidase / UDP-sugar diphosphatase: ABE65_020475.
  Deoxyadenosine <=> Adenine. Deoxyadenosine + Orthophosphate <=> Adenine + 2-Deoxy-D-ribose 1-phosphate (R02557, EC 2.4.2.1). Catalysed by purine-nucleoside phosphorylase: ABE65_013460; purine-nucleoside phosphorylase: ABE65_018870.
  dAMP <=> Deoxyadenosine. ATP + Deoxyadenosine <=> ADP + dAMP (R02089, EC 2.7.1.76). Catalysed by deoxyadenosine/deoxycytidine kinase: ABE65_000060.
  L-Methionine <=> Methanethiol. L-Methionine + H2O <=> Methanethiol + Ammonia + 2-Oxobutanoate (R00654, EC 4.4.1.11). Catalysed by methionine-gamma-lyase: ABE65_015695.
  L-Methionine <=> L-Methionine S-oxide. L-Methionine + Thioredoxin disulfide + H2O <=> L-Methionine S-oxide + Thioredoxin (R02025, EC 1.8.4.14). Catalysed by L-methionine (R)-S-oxide reductase: ABE65_015690.
  Cob(I)yrinate a,c diamide <=> Adenosyl cobyrinate a,c diamide. Cob(I)yrinate a,c diamide + ATP <=> Adenosyl cobyrinate a,c diamide + Triphosphate (R05220, EC 2.5.1.17). Catalysed by cob(I)alamin adenosyltransferase: ABE65_002695.
  1-(5'-Phosphoribosyl)-5-amino-4-imidazolecarboxamide <=> 5-Amino-4-imidazolecarboxyamide. 1-(5'-Phosphoribosyl)-5-amino-4-imidazolecarboxamide + Diphosphate <=> 5-Amino-4-imidazolecarboxyamide + 5-Phospho-alpha-D-ribose 1-diphosphate (R04378, EC 2.4.2.7). Catalysed by adenine phosphoribosyltransferase: ABE65_014835.
  Inosine <=> Hypoxanthine. Inosine + H2O <=> Hypoxanthine + D-Ribose (R01770, EC 3.2.2.1). Catalysed by purine nucleosidase: ABE65_019585.
  Hypoxanthine <=> Adenine. Adenine + H2O <=> Hypoxanthine + Ammonia (R01244, EC 3.5.4.2). Catalysed by adenine deaminase: ABE65_001420, ABE65_020795.
  Hypoxanthine <=> Deoxyinosine. Deoxyinosine + Orthophosphate <=> Hypoxanthine + 2-Deoxy-D-ribose 1-phosphate (R02748, EC 2.4.2.1). Catalysed by purine-nucleoside phosphorylase: ABE65_013460; purine-nucleoside phosphorylase: ABE65_018870.
  IMP <=> Hypoxanthine. IMP + Diphosphate <=> Hypoxanthine + 5-Phospho-alpha-D-ribose 1-diphosphate (R01132, EC 2.4.2.8). Catalysed by hypoxanthine phosphoribosyltransferase: ABE65_000355.
  Dimethylallyl diphosphate <=> tRNA containing 6-isopentenyladenosine. Dimethylallyl diphosphate + tRNA adenine <=> Diphosphate + tRNA containing 6-isopentenyladenosine (R01122, EC 2.5.1.75). Catalysed by tRNA dimethylallyltransferase: ABE65_009075.
  3-Methyl-2-oxobutanoic acid <=> L-Valine. L-Valine + H2O + NAD+ <=> 3-Methyl-2-oxobutanoic acid + Ammonia + NADH + H+ (R01434, EC 1.4.1.9). Catalysed by leucine dehydrogenase: ABE65_013725.
  3-Methyl-2-oxobutanoic acid <=> [Dihydrolipoyllysine-residue (2-methylpropanoyl)transferase] S-(2-methylpropanoyl)dihydrolipoyllysine. 3-Methyl-2-oxobutanoic acid + Enzyme N6-(lipoyl)lysine <=> [Dihydrolipoyllysine-residue (2-methylpropanoyl)transferase] S-(2-methylpropanoyl)dihydrolipoyllysine + CO2 (R01701, EC 1.2.4.4). Catalysed by 2-oxoisovalerate dehydrogenase E1 component subunit alpha: ABE65_003870, ABE65_013710; 2-oxoisovalerate dehydrogenase E1 component subunit beta: ABE65_003875, ABE65_013705.
  2-Oxobutanoate <=> 2-(alpha-Hydroxypropyl)thiamine diphosphate. 2-Oxobutanoate + Thiamin diphosphate <=> 2-(alpha-Hydroxypropyl)thiamine diphosphate + CO2 (R10996, EC 1.2.4.4). Catalysed by 2-oxoisovalerate dehydrogenase E1 component subunit alpha: ABE65_003870, ABE65_013710; 2-oxoisovalerate dehydrogenase E1 component subunit beta: ABE65_003875, ABE65_013705.
  2-(alpha-Hydroxypropyl)thiamine diphosphate <=> Enzyme N6-(S-propyldihydrolipoyl)lysine. 2-(alpha-Hydroxypropyl)thiamine diphosphate + Enzyme N6-(lipoyl)lysine <=> Enzyme N6-(S-propyldihydrolipoyl)lysine + Thiamin diphosphate (R10997, EC 1.2.4.4). Catalysed by 2-oxoisovalerate dehydrogenase E1 component subunit alpha: ABE65_003870, ABE65_013710; 2-oxoisovalerate dehydrogenase E1 component subunit beta: ABE65_003875, ABE65_013705.
  (S)-3-Methyl-2-oxopentanoic acid <=> L-Isoleucine. L-Isoleucine + NAD+ + H2O <=> (S)-3-Methyl-2-oxopentanoic acid + Ammonia + NADH + H+ (R02196, EC 1.4.1.9). Catalysed by leucine dehydrogenase: ABE65_013725.
  (S)-3-Methyl-2-oxopentanoic acid <=> [Dihydrolipoyllysine-residue (2-methylpropanoyl)transferase] S-(2-methylbutanoyl)dihydrolipoyllysine. (S)-3-Methyl-2-oxopentanoic acid + Enzyme N6-(lipoyl)lysine <=> [Dihydrolipoyllysine-residue (2-methylpropanoyl)transferase] S-(2-methylbutanoyl)dihydrolipoyllysine + CO2 (R04225, EC 1.2.4.4). Catalysed by 2-oxoisovalerate dehydrogenase E1 component subunit alpha: ABE65_003870, ABE65_013710; 2-oxoisovalerate dehydrogenase E1 component subunit beta: ABE65_003875, ABE65_013705.
  (S)-2-Methylbutanoyl-CoA <=> [Dihydrolipoyllysine-residue (2-methylpropanoyl)transferase] S-(2-methylbutanoyl)dihydrolipoyllysine. (S)-2-Methylbutanoyl-CoA + Enzyme N6-(dihydrolipoyl)lysine <=> CoA + [Dihydrolipoyllysine-residue (2-methylpropanoyl)transferase] S-(2-methylbutanoyl)dihydrolipoyllysine (R03174, EC 2.3.1.168). Catalysed by 2-oxoisovalerate dehydrogenase E2 component (dihydrolipoyl transacylase): ABE65_003880, ABE65_013700.
  D-Fructose <=> D-Fructose 6-phosphate. ATP + D-Fructose <=> ADP + D-Fructose 6-phosphate (R00760, EC 2.7.1.4). Catalysed by fructokinase: ABE65_011340, ABE65_018520, ABE65_018625, ABE65_020705.
  D-Fructose 1-phosphate <=> Glycerone phosphate. D-Fructose 1-phosphate <=> Glycerone phosphate + D-Glyceraldehyde (R02568, EC 4.1.2.13). Catalysed by fructose-bisphosphate aldolase, class II: ABE65_020240.
  D-Fructose 1-phosphate <=> D-Fructose 1,6-bisphosphate. ATP + D-Fructose 1-phosphate <=> ADP + D-Fructose 1,6-bisphosphate (R13203, EC 2.7.1.56). Catalysed by 1-phosphofructokinase: ABE65_002255.
  D-Fructose <=> D-Fructose 1-phosphate. Protein N(pi)-phospho-L-histidine + D-Fructose <=> Protein histidine + D-Fructose 1-phosphate (R03232, EC 2.7.1.202). Catalysed by fructose PTS system EIIBC or EIIC component: ABE65_002250, ABE65_018740.
  beta-D-Glucose <=> beta-D-Glucose 6-phosphate. ATP + beta-D-Glucose <=> ADP + beta-D-Glucose 6-phosphate (R01600, EC 2.7.1.2). Catalysed by glucokinase: ABE65_014035.
  alpha-D-Glucose 6-phosphate <=> alpha-D-Glucose. Protein N(pi)-phospho-L-histidine + D-Glucose <=> Protein histidine + alpha-D-Glucose 6-phosphate (R02738, EC 2.7.1.199). Catalysed by sugar PTS system EIIA component: ABE65_020710; glucose PTS system EIICBA or EIICB component: ABE65_015215.
  CTP <=> CMP. CTP + H2O <=> CMP + Diphosphate (R00515, EC 3.6.1.-). Catalysed by nucleoside triphosphate pyrophosphatase: ABE65_015015.
  CMP <=> Cytidine. CMP + H2O <=> Cytidine + Orthophosphate (R00511, EC 3.1.3.5, 3.1.3.-). Catalysed by pyrimidine 5'-nucleotidase: ABE65_011275; 5'-nucleotidase / UDP-sugar diphosphatase: ABE65_020475.
  Cytidine <=> Uridine. Cytidine + H2O <=> Uridine + Ammonia (R01878, EC 3.5.4.5). Catalysed by cytidine deaminase: ABE65_014360.
  Cytidine <=> Cytosine. Cytidine + Orthophosphate <=> Cytosine + alpha-D-Ribose 1-phosphate (R02296, EC 2.4.2.2). Catalysed by pyrimidine-nucleoside phosphorylase: deoA.
  CMP <=> Cytidine. ATP + Cytidine <=> ADP + CMP (R00513, EC 2.7.1.48). Catalysed by uridine kinase: ABE65_005910, ABE65_014715.
  CMP <=> Cytidine. UTP + Cytidine <=> UDP + CMP (R00516). Catalysed by uridine kinase: ABE65_005910, ABE65_014715.
  CMP <=> Cytidine. GTP + Cytidine <=> GDP + CMP (R00517, EC 2.7.1.48). Catalysed by uridine kinase: ABE65_005910, ABE65_014715.
  CMP <=> Cytidine. dATP + Cytidine <=> dADP + CMP (R01548). Catalysed by uridine kinase: ABE65_005910, ABE65_014715.
  CMP <=> Cytidine. dGTP + Cytidine <=> dGDP + CMP (R02091). Catalysed by uridine kinase: ABE65_005910, ABE65_014715.
  CMP <=> Cytidine. dCTP + Cytidine <=> dCDP + CMP (R02371). Catalysed by uridine kinase: ABE65_005910, ABE65_014715.
  CMP <=> Cytidine. dUTP + Cytidine <=> dUDP + CMP (R02372). Catalysed by uridine kinase: ABE65_005910, ABE65_014715.
  CDP <=> CMP. ATP + CMP <=> ADP + CDP (R00512, EC 2.7.4.25). Catalysed by CMP/dCMP kinase: ABE65_013195.
  dUDP <=> dUMP. ATP + dUMP <=> ADP + dUDP (R02098, EC 2.7.4.9). Catalysed by dTMP kinase: ABE65_000145.
  dUMP <=> dCMP. dCMP + H2O <=> dUMP + Ammonia (R01663, EC 3.5.4.12). Catalysed by dCMP deaminase: ABE65_014495.
  L-Lysine <=> (3S)-3,6-Diaminohexanoate (R00461, EC 5.4.3.2). Catalysed by lysine 2,3-aminomutase: ABE65_009380.
  D-Lysine <=> 6-Amino-2-oxohexanoate. D-Lysine + 2-Oxo acid <=> 6-Amino-2-oxohexanoate + D-Amino acid (R02851, EC 2.6.1.21). Catalysed by D-alanine transaminase: ABE65_009595.
  L-Serine <=> Dehydroalanine. L-Serine <=> Dehydroalanine + H2O (R00590, EC 4.3.1.17). Catalysed by L-serine dehydratase: ABE65_008435, ABE65_008440.
  L-Serine <=> 5,10-Methylenetetrahydromethanopterin. L-Serine + 5,6,7,8-Tetrahydromethanopterin <=> 5,10-Methylenetetrahydromethanopterin + Glycine + H2O (R09099, EC 2.1.2.1). Catalysed by glycine hydroxymethyltransferase: ABE65_020085.
  Chitobiose <=> N-Acetyl-D-glucosamine. Chitobiose + H2O <=> 2 N-Acetyl-D-glucosamine (R00022, EC 3.2.1.52). Catalysed by beta-N-acetylhexosaminidase: ABE65_016210.
  Uroporphyrinogen I <=> Coproporphyrinogen I. Uroporphyrinogen I <=> Coproporphyrinogen I + 4 CO2 (R04972, EC 4.1.1.37). Catalysed by uroporphyrinogen decarboxylase: ABE65_003670.
  Heme <=> Heme O. Heme + H2O + trans,trans-Farnesyl diphosphate <=> Heme O + Diphosphate (R07411, EC 2.5.1.141). Catalysed by heme o synthase: ABE65_007950, ABE65_010700.
  Heme O <=> Heme A. Heme O + H2O + 2 Acceptor <=> Heme A + 2 Reduced acceptor (R07412, EC 1.17.99.9). Catalysed by heme a synthase: ABE65_007945.
  Hydroxyproline <=> L-1-Pyrroline-3-hydroxy-5-carboxylate. Hydroxyproline + NAD+ <=> L-1-Pyrroline-3-hydroxy-5-carboxylate + NADH + H+ (R03291, EC 1.5.1.2). Catalysed by pyrroline-5-carboxylate reductase: ABE65_009620, ABE65_013605, ABE65_020770.
  Hydroxyproline <=> L-1-Pyrroline-3-hydroxy-5-carboxylate. Hydroxyproline + NADP+ <=> L-1-Pyrroline-3-hydroxy-5-carboxylate + NADPH + H+ (R03293, EC 1.5.1.2). Catalysed by pyrroline-5-carboxylate reductase: ABE65_009620, ABE65_013605, ABE65_020770.
  alpha-D-Ribose 1-phosphate <=> D-Ribose 5-phosphate (R01057, EC 5.4.2.2, 5.4.2.7). Catalysed by phosphoglucomutase: ABE65_003125; phosphopentomutase: ABE65_013465.
  UMP <=> UTP. UTP + H2O <=> UMP + Diphosphate (R00662, EC 3.6.1.-). Catalysed by nucleoside triphosphate pyrophosphatase: ABE65_015015.
  UMP <=> Uridine. UMP + H2O <=> Uridine + Orthophosphate (R00963, EC 3.1.3.5, 3.1.3.-). Catalysed by pyrimidine 5'-nucleotidase: ABE65_011275; 5'-nucleotidase / UDP-sugar diphosphatase: ABE65_020475.
  UMP <=> Uracil. UMP + Diphosphate <=> Uracil + 5-Phospho-alpha-D-ribose 1-diphosphate (R00966, EC 2.4.2.9). Catalysed by uracil phosphoribosyltransferase: upp (ABE65_020060); pyrimidine operon attenuation protein / uracil phosphoribosyltransferase: ABE65_008275.
  UMP <=> Uridine. UTP + Uridine <=> UDP + UMP (R00967). Catalysed by uridine kinase: ABE65_005910, ABE65_014715.
  UMP <=> Uridine. GTP + Uridine <=> GDP + UMP (R00968, EC 2.7.1.48). Catalysed by uridine kinase: ABE65_005910, ABE65_014715.
  UMP <=> Uridine. ITP + Uridine <=> IDP + UMP (R00970). Catalysed by uridine kinase: ABE65_005910, ABE65_014715.
  UMP <=> Uridine. dGTP + Uridine <=> dGDP + UMP (R01880). Catalysed by uridine kinase: ABE65_005910, ABE65_014715.
  UMP <=> Uridine. dTTP + Uridine <=> dTDP + UMP (R02097). Catalysed by uridine kinase: ABE65_005910, ABE65_014715.
  UMP <=> Uridine. dCTP + Uridine <=> dCDP + UMP (R02327). Catalysed by uridine kinase: ABE65_005910, ABE65_014715.
  UMP <=> Uridine. dUTP + Uridine <=> dUDP + UMP (R02332). Catalysed by uridine kinase: ABE65_005910, ABE65_014715.
  Thiamin diphosphate <=> Thiamin monophosphate. Thiamin diphosphate + H2O <=> Thiamin monophosphate + Orthophosphate (R00615, EC 3.6.1.-). Catalysed by ribosome biogenesis GTPase / thiamine phosphate phosphatase: ABE65_002375, ABE65_008395.
  Thiamin diphosphate <=> Thiamin triphosphate. Thiamin diphosphate + ADP <=> Thiamin triphosphate + AMP (R11319, EC 2.7.4.3). Catalysed by adenylate kinase: ABE65_000705.
  Inositol 1-phosphate <=> myo-Inositol. Inositol 1-phosphate + H2O <=> myo-Inositol + Orthophosphate (R01185, EC 3.1.3.25). Catalysed by myo-inositol-1(or 4)-monophosphatase: ABE65_007890.
  Links Menaquinol and Menaquinone. 2 Menaquinol + Oxygen + n H+ <=> 2 Menaquinone + 2 H2O + n H+ (R09492, EC 7.1.1.5). Catalysed by cytochrome aa3-600 menaquinol oxidase subunit II: ABE65_002160; cytochrome aa3-600 menaquinol oxidase subunit I: ABE65_002165; cytochrome aa3-600 menaquinol oxidase subunit III: ABE65_002170.
  Menaquinone <=> Menaquinol. Menaquinone + H+ + NADH <=> Menaquinol + NAD+ (R02964, EC 1.6.5.2). Catalysed by NAD(P)H dehydrogenase (quinone): ABE65_004150.
  2-Polyprenyl-6-methoxy-1,4-benzoquinone <=> 2-Polyprenyl-3-methyl-6-methoxy-1,4-benzoquinone. 2-Polyprenyl-6-methoxy-1,4-benzoquinone + S-Adenosyl-L-methionine <=> 2-Polyprenyl-3-methyl-6-methoxy-1,4-benzoquinone + S-Adenosyl-L-homocysteine (R08774). Catalysed by demethylmenaquinone methyltransferase / 2-methoxy-6-polyprenyl-1,4-benzoquinol methylase: ABE65_013120.
  Links Ubiquinol and Ubiquinone. 2 Ubiquinol + Oxygen + 4 H+ <=> 2 Ubiquinone + 2 H2O + 4 H+ (R11325, EC 7.1.1.7). Catalysed by cytochrome bd ubiquinol oxidase subunit I: ABE65_015360; cytochrome bd ubiquinol oxidase subunit II: ABE65_015365.
  L-Homocysteine <=> Hydrogen sulfide. L-Homocysteine + H2O <=> Hydrogen sulfide + Ammonia + 2-Oxobutanoate (R01283, EC 4.4.1.2). Catalysed by cystathionine gamma-lyase / homocysteine desulfhydrase: ABE65_014675.
  meso-2,6-Diaminoheptanedioate <=> UDP-N-acetylmuramoyl-L-alanyl-gamma-D-glutamyl-meso-2,6-diaminopimelate. ATP + UDP-N-acetylmuramoyl-L-alanyl-D-glutamate + meso-2,6-Diaminoheptanedioate <=> ADP + Orthophosphate + UDP-N-acetylmuramoyl-L-alanyl-gamma-D-glutamyl-meso-2,6-diaminopimelate (R02788, EC 6.3.2.13). Catalysed by UDP-N-acetylmuramoyl-L-alanyl-D-glutamate--2,6-diaminopimelate ligase: ABE65_008150, ABE65_009330.
  UDP-N-acetylmuramoyl-L-alanyl-gamma-D-glutamyl-meso-2,6-diaminopimelate <=> UDP-N-acetylmuramoyl-L-alanyl-D-glutamyl-6-carboxy-L-lysyl-D-alanyl-D-alanine. ATP + UDP-N-acetylmuramoyl-L-alanyl-gamma-D-glutamyl-meso-2,6-diaminopimelate + D-Alanyl-D-alanine <=> ADP + Orthophosphate + UDP-N-acetylmuramoyl-L-alanyl-D-glutamyl-6-carboxy-L-lysyl-D-alanyl-D-alanine (R04617, EC 6.3.2.10). Catalysed by UDP-N-acetylmuramoyl-tripeptide--D-alanyl-D-alanine ligase: ABE65_008155.
  UDP-N-acetylmuramoyl-L-alanyl-D-glutamyl-6-carboxy-L-lysyl-D-alanyl-D-alanine <=> Undecaprenyl-diphospho-N-acetylmuramoyl-L-alanyl-D-glutamyl-meso-2,6-diaminopimeloyl-D-alanyl-D-alanine. UDP-N-acetylmuramoyl-L-alanyl-D-glutamyl-6-carboxy-L-lysyl-D-alanyl-D-alanine + di-trans,poly-cis-Undecaprenyl phosphate <=> UMP + Undecaprenyl-diphospho-N-acetylmuramoyl-L-alanyl-D-glutamyl-meso-2,6-diaminopimeloyl-D-alanyl-D-alanine (R05630, EC 2.7.8.13). Catalysed by phospho-N-acetylmuramoyl-pentapeptide-transferase: ABE65_008160.
  Undecaprenyl-diphospho-N-acetylmuramoyl-L-alanyl-D-glutamyl-meso-2,6-diaminopimeloyl-D-alanyl-D-alanine <=> Undecaprenyl-diphospho-N-acetylmuramoyl-(N-acetylglucosamine)-L-alanyl-D-glutamyl-meso-2,6-diaminopimeloyl-D-alanyl-D-alanine. Undecaprenyl-diphospho-N-acetylmuramoyl-L-alanyl-D-glutamyl-meso-2,6-diaminopimeloyl-D-alanyl-D-alanine + UDP-N-acetyl-alpha-D-glucosamine <=> Undecaprenyl-diphospho-N-acetylmuramoyl-(N-acetylglucosamine)-L-alanyl-D-glutamyl-meso-2,6-diaminopimeloyl-D-alanyl-D-alanine + UDP (R05032, EC 2.4.1.227). Catalysed by UDP-N-acetylglucosamine--N-acetylmuramyl-(pentapeptide) pyrophosphoryl-undecaprenol N-acetylglucosamine transferase: ABE65_003890.
  Sucrose <=> D-Glucose + D-Fructose. Sucrose + H2O <=> D-Fructose + D-Glucose (R00801, EC 3.2.1.20, 3.2.1.26). Catalysed by alpha-glucosidase: ABE65_020740; beta-fructofuranosidase: ABE65_018630.
  D-Glucose <=> Sucrose. D-Glucose + Levan <=> Sucrose + Levan (R05140, EC 2.4.1.10). Catalysed by levansucrase: ABE65_018845.
  alpha,alpha'-Trehalose 6-phosphate <=> D-Glucose. H2O + alpha,alpha'-Trehalose 6-phosphate <=> D-Glucose + D-Glucose 6-phosphate (R00837, EC 3.2.1.93). Catalysed by trehalose-6-phosphate hydrolase: ABE65_002220.
  Cellobiose <=> D-Glucose. Cellobiose + H2O <=> 2 D-Glucose (R00306, EC 3.2.1.21). Catalysed by beta-glucosidase: ABE65_018450; beta-glucosidase: ABE65_001745.
  Cellodextrin <=> Cellobiose. Cellodextrin + (n-2) H2O <=> (n-2) D-Glucose + Cellobiose (R02887, EC 3.2.1.21). Catalysed by beta-glucosidase: ABE65_018450; beta-glucosidase: ABE65_001745.
  beta-D-Glucoside <=> D-Glucose. beta-D-Glucoside + H2O <=> D-Glucose + ROH (R03527, EC 3.2.1.21). Catalysed by beta-glucosidase: ABE65_018450; beta-glucosidase: ABE65_001745.
  D-Glucuronolactone <=> D-Glucarate. D-Glucuronolactone + NAD+ + 2 H2O <=> D-Glucarate + NADH + H+ (R02957, EC 1.2.1.3). Catalysed by aldehyde dehydrogenase (NAD+): ABE65_003495, ABE65_003805, ABE65_009985.
  Indole-3-acetaldehyde <=> Indole-3-acetate. Indole-3-acetaldehyde + NAD+ + H2O <=> Indole-3-acetate + NADH + H+ (R02678, EC 1.2.1.3). Catalysed by aldehyde dehydrogenase (NAD+): ABE65_003495, ABE65_003805, ABE65_009985.
  L-Tryptophan <=> Indolepyruvate. L-Tryptophan + H2O + Oxygen <=> Indolepyruvate + Ammonia + Hydrogen peroxide (R00677, EC 1.4.3.2). Catalysed by L-amino-acid oxidase: ABE65_003315.
  (Indol-3-yl)acetamide <=> Indole-3-acetate. (Indol-3-yl)acetamide + H2O <=> Indole-3-acetate + Ammonia (R03096, EC 3.5.1.4). Catalysed by amidase: ABE65_009545, ABE65_010165.
  Phenylacetyl-CoA <=> Phenylacetic acid. Phenylacetyl-CoA + H2O <=> Phenylacetic acid + CoA (R09840, EC 3.1.2.-). Catalysed by acyl-CoA thioesterase: ABE65_006265.
  L-Formylkynurenine <=> Formylanthranilate. L-Formylkynurenine + H2O <=> Formylanthranilate + L-Alanine (R03936, EC 3.7.1.3). Catalysed by kynureninase: ABE65_016430.
  Formylanthranilate <=> Anthranilate. Formylanthranilate + H2O <=> Formate + Anthranilate (R00988, EC 3.5.1.9). Catalysed by arylformamidase: ABE65_009345, ABE65_016425.
  Anthranilate <=> L-Kynurenine. L-Kynurenine + H2O <=> Anthranilate + L-Alanine (R00987, EC 3.7.1.3). Catalysed by kynureninase: ABE65_016430.
  Anthranilate <=> 3-Hydroxyanthranilate. Anthranilate + FADH2 + Oxygen <=> 3-Hydroxyanthranilate + FAD + H2O (R09517, EC 1.14.14.8). Catalysed by anthranilate 3-monooxygenase (FAD) / 4-hydroxyphenylacetate 3-monooxygenase: ABE65_004705.
  3-Hydroxyanthranilate <=> Cinnavalininate. 2 3-Hydroxyanthranilate + 4 Oxygen <=> Cinnavalininate + 2 Superoxide + 2 Hydrogen peroxide + 2 H+ (R02670, EC 1.11.1.21, 1.11.1.6). Catalysed by catalase: ABE65_020865; catalase-peroxidase: ABE65_021050.
  Nicotinate D-ribonucleotide <=> Nicotinate. Nicotinate D-ribonucleotide + Diphosphate + ADP + Orthophosphate <=> Nicotinate + 5-Phospho-alpha-D-ribose 1-diphosphate + ATP + H2O + H+ (R01724, EC 6.3.4.21). Catalysed by nicotinate phosphoribosyltransferase: ABE65_002935, ABE65_004680, ABE65_015790.
  Nicotinate D-ribonucleotide <=> Nicotinate D-ribonucleoside. Nicotinate D-ribonucleotide + H2O <=> Nicotinate D-ribonucleoside + Orthophosphate (R03346, EC 3.1.3.5). Catalysed by 5'-nucleotidase / UDP-sugar diphosphatase: ABE65_020475.
  Nicotinate D-ribonucleoside <=> Nicotinate. Nicotinate D-ribonucleoside + Orthophosphate <=> Nicotinate + alpha-D-Ribose 1-phosphate + H+ (R02295, EC 2.4.2.1). Catalysed by purine-nucleoside phosphorylase: ABE65_013460; purine-nucleoside phosphorylase: ABE65_018870.
  NAD+ <=> NADP+. ATP + NAD+ <=> ADP + NADP+ (R00104, EC 2.7.1.23). Catalysed by NAD+ kinase: ppnK (ABE65_007575), ppnK (ABE65_015645).
  dGDP <=> dGTP. dGTP + Pyruvate <=> dGDP + Phosphoenolpyruvate (R01858, EC 2.7.1.40). Catalysed by pyruvate kinase: ABE65_015510.
  dGDP <=> dGMP. ATP + dGMP <=> ADP + dGDP (R02090, EC 2.7.4.8). Catalysed by guanylate kinase: ABE65_008345.
  dCDP <=> dCMP. ATP + dCMP <=> ADP + dCDP (R01665, EC 2.7.4.25). Catalysed by CMP/dCMP kinase: ABE65_013195.
  4-Methyl-2-oxopentanoate <=> L-Leucine. L-Leucine + H2O + NAD+ <=> 4-Methyl-2-oxopentanoate + Ammonia + NADH + H+ (R01088, EC 1.4.1.9). Catalysed by leucine dehydrogenase: ABE65_013725.
  Links Enzyme N6-(lipoyl)lysine + 4-Methyl-2-oxopentanoate and [Dihydrolipoyllysine-residue (2-methylpropanoyl)transferase] S-(3-methylbutanoyl)dihydrolipoyllysine. 4-Methyl-2-oxopentanoate + Enzyme N6-(lipoyl)lysine <=> [Dihydrolipoyllysine-residue (2-methylpropanoyl)transferase] S-(3-methylbutanoyl)dihydrolipoyllysine + CO2 (R01702, EC 1.2.4.4). Catalysed by 2-oxoisovalerate dehydrogenase E1 component subunit alpha: ABE65_003870, ABE65_013710; 2-oxoisovalerate dehydrogenase E1 component subunit beta: ABE65_003875, ABE65_013705.
  L-Alanine <=> Pyruvate. L-Alanine + NAD+ + H2O <=> Pyruvate + Ammonia + NADH + H+ (R00396, EC 1.4.1.1). Catalysed by alanine dehydrogenase: ABE65_015585, ABE65_020600.
  L-Alanine <=> D-Alanine (R00401, EC 5.1.1.1). Catalysed by alanine racemase: ABE65_001185.
  2,3-Dihydroxytoluene <=> 2-Hydroxy-6-keto-2,4-heptadienoate. 2,3-Dihydroxytoluene + Oxygen <=> 2-Hydroxy-6-keto-2,4-heptadienoate (R04089, EC 1.13.11.2). Catalysed by catechol 2,3-dioxygenase: ABE65_017530.
  Formate <=> CO2. Formate + NAD+ <=> H+ + CO2 + NADH (R00519, EC 1.17.1.9). Catalysed by formate dehydrogenase major subunit: ABE65_005295, ABE65_009775.
  Formate <=> Oxalate. Oxalate <=> Formate + CO2 (R00522, EC 4.1.1.2). Catalysed by oxalate decarboxylase: ABE65_020950.
  N(omega)-Hydroxyarginine <=> Nitric oxide. 2 N(omega)-Hydroxyarginine + Reduced flavodoxin + 2 Oxygen <=> 2 L-Citrulline + 2 Nitric oxide + Oxidized flavodoxin + 2 H2O (R11713, EC 1.14.14.47). Catalysed by nitric-oxide synthase, bacterial: ABE65_010735.
  4-Guanidinobutanamide <=> 4-Guanidinobutanoate. 4-Guanidinobutanamide + H2O <=> 4-Guanidinobutanoate + Ammonia (R03180, EC 3.5.1.4). Catalysed by amidase: ABE65_009545, ABE65_010165.
  D-Arginine <=> 5-Guanidino-2-oxopentanoate. D-Arginine + 2-Oxo acid <=> 5-Guanidino-2-oxopentanoate + D-Amino acid (R02924, EC 2.6.1.21). Catalysed by D-alanine transaminase: ABE65_009595.
  L-Arginine <=> N(omega)-Hydroxyarginine. 2 L-Arginine + 2 Reduced flavodoxin + 2 Oxygen <=> 2 N(omega)-Hydroxyarginine + 2 Oxidized flavodoxin + 2 H2O (R11712, EC 1.14.14.47). Catalysed by nitric-oxide synthase, bacterial: ABE65_010735.
  L-Citrulline <=> L-Arginine. 2 L-Arginine + 3 Reduced flavodoxin + 4 Oxygen <=> 2 L-Citrulline + 2 Nitric oxide + 3 Oxidized flavodoxin + 4 H2O (R11711, EC 1.14.14.47). Catalysed by nitric-oxide synthase, bacterial: ABE65_010735.
  Indole <=> L-Tryptophan. L-Serine + Indole <=> L-Tryptophan + H2O (R00674, EC 4.2.1.20). Catalysed by tryptophan synthase alpha chain: ABE65_013065; tryptophan synthase beta chain: ABE65_013070.
  Pyridoxamine phosphate <=> Pyridoxamine. ATP + Pyridoxamine <=> ADP + Pyridoxamine phosphate (R02493, EC 2.7.1.35). Catalysed by pyridoxine kinase: ABE65_002210.
  D-Glucono-1,5-lactone <=> beta-D-Glucose. beta-D-Glucose + NAD+ <=> D-Glucono-1,5-lactone + NADH + H+ (R01520, EC 1.1.1.47). Catalysed by glucose 1-dehydrogenase: ABE65_014660.
  D-Glucono-1,5-lactone <=> beta-D-Glucose. beta-D-Glucose + NADP+ <=> D-Glucono-1,5-lactone + NADPH + H+ (R01521, EC 1.1.1.47). Catalysed by glucose 1-dehydrogenase: ABE65_014660.
  D-Gluconic acid <=> 6-Phospho-D-gluconate. ATP + D-Gluconic acid <=> ADP + 6-Phospho-D-gluconate (R01737, EC 2.7.1.12). Catalysed by gluconokinase: ABE65_010080, ABE65_020095.
  O-Phospho-L-serine <=> L-Cysteine. O-Phospho-L-serine + Hydrogen sulfide <=> L-Cysteine + Orthophosphate (R07274, EC 2.5.1.47). Catalysed by cysteine synthase: ABE65_000375, ABE65_015910.
  Thiamine <=> 5-(2-Hydroxyethyl)-4-methylthiazole + 4-Amino-5-hydroxymethyl-2-methylpyrimidine. Thiamine + H2O <=> 4-Amino-5-hydroxymethyl-2-methylpyrimidine + 5-(2-Hydroxyethyl)-4-methylthiazole + H+ (R02133, EC 3.5.99.2). Catalysed by thiaminase (transcriptional activator TenA): ABE65_009810.
  4-Amino-5-aminomethyl-2-methylpyrimidine <=> 4-Amino-5-hydroxymethyl-2-methylpyrimidine. 4-Amino-5-aminomethyl-2-methylpyrimidine + H2O <=> 4-Amino-5-hydroxymethyl-2-methylpyrimidine + Ammonia (R09993, EC 3.5.99.2). Catalysed by thiaminase (transcriptional activator TenA): ABE65_009810.
  Thymine <=> Thymidine. Thymidine + Orthophosphate <=> Thymine + 2-Deoxy-D-ribose 1-phosphate (R01570, EC 2.4.2.2). Catalysed by pyrimidine-nucleoside phosphorylase: deoA.
  Thymidine <=> dTMP. ATP + Thymidine <=> ADP + dTMP (R01567, EC 2.7.1.21). Catalysed by thymidine kinase: ABE65_020210.
  dTTP <=> dTMP. dTTP + H2O <=> dTMP + Diphosphate (R11323, EC 3.6.1.-). Catalysed by nucleoside triphosphate pyrophosphatase: ABE65_015015.
  Thymidine <=> dTMP. dTMP + H2O <=> Thymidine + Orthophosphate (R01569, EC 3.1.3.5, 3.1.3.-). Catalysed by pyrimidine 5'-nucleotidase: ABE65_011275; 5'-nucleotidase / UDP-sugar diphosphatase: ABE65_020475.
  3-Hydroxypimeloyl-CoA <=> 3-Oxopimeloyl-CoA. 3-Hydroxypimeloyl-CoA + NAD+ <=> 3-Oxopimeloyl-CoA + NADH + H+ (R05305, EC 1.1.1.35). Catalysed by 3-hydroxyacyl-CoA dehydrogenase: ABE65_016815.
  3-Oxopimeloyl-CoA <=> Glutaryl-CoA. 3-Oxopimeloyl-CoA + CoA <=> Glutaryl-CoA + Acetyl-CoA (R05586, EC 2.3.1.16). Catalysed by acetyl-CoA acyltransferase: ABE65_016810.
  Biotin <=> Biotinyl-5'-AMP. ATP + Biotin <=> Diphosphate + Biotinyl-5'-AMP (R01074, EC 6.3.4.15). Catalysed by BirA family transcriptional regulator, biotin operon repressor / biotin---[acetyl-CoA-carboxylase] ligase: ABE65_012970.
  Biotinyl-5'-AMP <=> Holo-[carboxylase]. Biotinyl-5'-AMP + Apo-[carboxylase] <=> AMP + Holo-[carboxylase] (R05145, EC 6.3.4.15). Catalysed by BirA family transcriptional regulator, biotin operon repressor / biotin---[acetyl-CoA-carboxylase] ligase: ABE65_012970.
  HCO3- <=> CO2. HCO3- + H+ <=> CO2 + H2O (R10092, EC 4.2.1.1). Catalysed by carbonic anhydrase: ABE65_020470; carbonic anhydrase: ABE65_003830, ABE65_016015.
  Starch <=> Dextrin. Starch <=> Dextrin + Maltose (R02112, EC 3.2.1.133). Catalysed by cyclomaltodextrinase / maltogenic alpha-amylase / neopullulanase: ABE65_007280.
  Cyclomaltodextrin <=> Maltodextrin. Cyclomaltodextrin + H2O <=> Maltodextrin (R03122, EC 3.2.1.54). Catalysed by cyclomaltodextrinase / maltogenic alpha-amylase / neopullulanase: ABE65_007280.
  Maltodextrin <=> Maltose. Maltodextrin + H2O <=> Maltose (R11262, EC 3.2.1.133). Catalysed by cyclomaltodextrinase / maltogenic alpha-amylase / neopullulanase: ABE65_007280.
  Maltose <=> D-Glucose. Maltose + H2O <=> 2 D-Glucose (R00028, EC 3.2.1.20). Catalysed by alpha-glucosidase: ABE65_020740.
  S-Adenosyl-L-homocysteine <=> S-Inosyl-L-homocysteine. S-Adenosyl-L-homocysteine + H2O <=> S-Inosyl-L-homocysteine + Ammonia (R00193, EC 3.5.4.28). Catalysed by 5-methylthioadenosine/S-adenosylhomocysteine deaminase: ABE65_020375.
  Tetrahydrobiopterin <=> 7,8-Dihydrobiopterin. Tetrahydrobiopterin + NADP+ <=> 7,8-Dihydrobiopterin + NADPH + H+ (R11765, EC 1.5.1.3). Catalysed by dihydrofolate reductase: ABE65_016680.
  Naringenin <=> Naringenin 7-O-beta-D-glucoside. Naringenin 7-O-beta-D-glucoside + H2O <=> Naringenin + beta-D-Glucose (R13081, EC 3.2.1.21). Catalysed by beta-glucosidase: ABE65_018450; beta-glucosidase: ABE65_001745.
  L-2,4-Diaminobutanoate <=> 1,3-Diaminopropane. L-2,4-Diaminobutanoate <=> 1,3-Diaminopropane + CO2 (R07650, EC 4.1.1.86). Catalysed by L-2,4-diaminobutyrate decarboxylase: ABE65_004600.
  (S)-4-Hydroxymandelonitrile <=> Dhurrin. Dhurrin + H2O <=> (S)-4-Hydroxymandelonitrile + beta-D-Glucose (R10035, EC 3.2.1.21). Catalysed by beta-glucosidase: ABE65_018450; beta-glucosidase: ABE65_001745.
  Reduced FMN <=> FMN. Reduced FMN + NADP+ <=> FMN + NADPH + H+ (R05706, EC 1.5.1.38). Catalysed by FMN reductase (NADPH): ABE65_016700.
  Reduced FMN <=> Prenylated FMNH2. Dimethylallyl phosphate + Reduced FMN <=> Prenylated FMNH2 + Orthophosphate (R11225, EC 2.5.1.129). Catalysed by flavin prenyltransferase: ABE65_013110.
  Molybdoenzyme molybdenum cofactor <=> Guanylyl molybdenum cofactor. Molybdoenzyme molybdenum cofactor + GTP <=> Guanylyl molybdenum cofactor + Diphosphate (R11581, EC 2.7.7.77). Catalysed by molybdenum cofactor guanylyltransferase: ABE65_014065.
  5-Oxoproline <=> L-Glutamate. ATP + 5-Oxoproline + 2 H2O <=> ADP + Orthophosphate + L-Glutamate (R00251, EC 3.5.2.9). Catalysed by 5-oxoprolinase (ATP-hydrolysing) subunit A: ABE65_018715.
  Propanoate <=> Propanoyl-CoA. ATP + Propanoate + CoA <=> AMP + Diphosphate + Propanoyl-CoA (R00925, EC 6.2.1.1). Catalysed by acetyl-CoA synthetase: ABE65_004495, ABE65_015655, ABE65_015725.
  Propanoate <=> Propanoyl phosphate. ATP + Propanoate <=> ADP + Propanoyl phosphate (R01353, EC 2.7.2.1). Catalysed by acetate kinase: ABE65_015620.
  D-Tagatose 6-phosphate <=> D-Tagatose 1,6-bisphosphate. D-Tagatose 6-phosphate + ATP <=> D-Tagatose 1,6-bisphosphate + ADP (R03236, EC 2.7.1.11). Catalysed by 6-phosphofructokinase 1: ABE65_015515.
  D-Tagatose 6-phosphate <=> D-Tagatose 1,6-bisphosphate. CTP + D-Tagatose 6-phosphate <=> CDP + D-Tagatose 1,6-bisphosphate (R03237, EC 2.7.1.11). Catalysed by 6-phosphofructokinase 1: ABE65_015515.
